One subsystem of AGORA2 Escherichia coli KTE226, a genome-scale metabolic model of Escherichia coli KTE226, version 2.01: 19 reactions and 12 genes.

1. 8-amino-7-oxononanoate synthase, EC 2.3.1.47
   L-alanine + H+ + Pimeloyl-CoA ⇌ 8-Amino-7-oxononanoate + CO2 + CoA  (cytosol)

2. adenosylmethionine-8-amino-7-oxononanoate transaminase, EC 2.6.1.62
   8-Amino-7-oxononanoate + S-Adenosyl-L-methionine ⇌ S-Adenosyl-4-methylthio-2-oxobutanoate + 7,8-Diaminononanoate  (cytosol)
   Genes: 1181772.3.782.peg

3. dethiobiotin synthase, EC 6.3.3.3
   ATP + CO2 + 7,8-Diaminononanoate → ADP + Dethiobiotin + 3 H+ + phosphate  (cytosol)
   Genes: 1181772.3.1733.peg or 1181772.3.786.peg

4. Biotin synthase, EC 2.8.1.6
   S-Adenosyl-L-methionine + Dethiobiotin + Sulfur → Biotin + 5-Deoxyadenosine + H+ + L-methionine  (cytosol)
   Genes: 1181772.3.783.peg

5. Biotin-amide amidohydrolase
   Biotin amide + H2O ⇌ Biotin + Ammonium  (cytosol)
   Genes: A17Q_RS21150 or WP_001298411.1

6. Biotin sulfoxide reductase, EC 1.-.-.-
   d-biotin d-sulfoxide + H+ + NADH → Biotin + H2O + NAD+  (cytosol)
   Genes: A17Q_RS01800

7. Biotin sulfoxide reductase, EC 1.-.-.-
   d-biotin d-sulfoxide + H+ + NADPH → Biotin + H2O + NADP+  (cytosol)
   Genes: A17Q_RS01800

8. biotin-carboxyl-carrier-protein:carbon-dioxide ligase (ADP-forming)
   Holocarboxylase (biotin covalent bound to Lys residue of apoC) + ATP + Bicarbonate → ADP + Carboxybiotin-carboxyl-carrier protein + H+ + phosphate  (cytosol)
   Genes: (A17Q_RS03350 and A17Q_RS21065 and unknown gene and A17Q_RS03355) or WP_000815579.1

9. Biotinidase (Biotin), EC 3.5.1.12
   Biocytin + H2O → Biotin + L-lysine  (cytosol)
   Genes: WP_001298411.1 or A17Q_RS21150

10. Malonyl-CoA methyltransferase BioC, EC 2.1.1.197
   S-Adenosyl-L-methionine + Malonyl-CoA → S-Adenosyl-L-homocysteine + Malonyl-CoA methyl ester  (cytosol)

11. Malonyl-CoA condensation catalyzed by FabH
   H+ + Malonyl-[acyl-carrier protein] + Malonyl-CoA methyl ester → 3-ketoglutaryl-ACP methyl ester + CO2 + CoA  (cytosol)

12. 3-ketoacyl-ACP-reductase (FabG)
   3-ketoglutaryl-ACP methyl ester + H+ + NADPH → 3-hydroxyglutaryl-ACP methyl ester + NADP+  (cytosol)

13. 3-hydroxyacyl-ACP-dehydratase (FabZ)
   3-hydroxyglutaryl-ACP methyl ester → Enoylglutaryl-ACP methyl ester + H2O  (cytosol)

14. Enoyl-ACP-reductase (FabI)
   Enoylglutaryl-ACP methyl ester + H+ + NADPH → Glutaryl-ACP methyl ester + NADP+  (cytosol)

15. Glutaryl-ACP condensation catalyzed by FabB or FabF
   Glutaryl-ACP methyl ester + H+ + Malonyl-[acyl-carrier protein] → 3-ketopimeloyl-ACP methyl ester + acyl carrier protein + CO2  (cytosol)

16. 3-ketoacyl-ACP-reductase (FabG)
   3-ketopimeloyl-ACP methyl ester + H+ + NADPH → 3-hydroxypimeloyl-ACP methyl ester + NADP+  (cytosol)

17. 3-hydroxyacyl-ACP-dehydratase (FabZ)
   3-hydroxypimeloyl-ACP methyl ester → Enoylpimeloyl-ACP methyl ester + H2O  (cytosol)

18. Enoyl-ACP-reductase (FabI)
   Enoylpimeloyl-ACP methyl ester + H+ + NADPH → NADP+ + Pimeloyl-ACP methyl ester  (cytosol)

19. Cleavage of ester from pimeloyl-ACP methyl ester (BioH), EC 3.1.1.85
   H2O + Pimeloyl-ACP methyl ester → H+ + methanol + Pimeloyl-ACP  (cytosol)
   Genes: 1181772.3.3793_4.peg

Genes: 1181772.3.782.peg, A17Q_RS21150, WP_001298411.1, A17Q_RS01800, A17Q_RS03350, A17Q_RS21065, A17Q_RS03355, WP_000815579.1, 1181772.3.783.peg, 1181772.3.1733.peg, 1181772.3.786.peg, 1181772.3.3793_4.peg

Subsystem: Biotin metabolism